One subsystem of Chlamydia_trachomatis_D/UW-3/CX_SEED_model (dengxiao01/model_contorl), a genome-scale metabolic model of Chlamydia trachomatis D/UW-3/CX: 8 reactions and 5 genes.
The model file names no subsystems; reactions are grouped by the subsystem or pathway that their identifiers have in BiGG, VMH, KEGG or MetaCyc, so a group may be only a fragment of its pathway.

1. mnxr188167c3, EC 3.5.4.25
   GTP + 3 H2O -> 2,5-diamino-6-hydroxy-4-(5-phosphoribosylamino)-pyrimidine + diphosphate + 2 H(+) + formate  (cytoplasm)
   Genes: peg.748

2. mnxr189560c3, EC 3.5.4.26
   2,5-diamino-6-hydroxy-4-(5-phosphoribosylamino)-pyrimidine + H(+) + H2O -> 5-amino-6-(5-phospho-D-ribosylamino)uracil + NH4(+)  (cytoplasm)
   Genes: peg.747

3. mnxr190887c3, EC 4.1.99.12
   D-ribulose 5-phosphate -> 1-deoxy-L-glycero-tetrulose 4-phosphate + H(+) + formate  (cytoplasm)
   Genes: peg.748

4. mnxr190029c3, EC 2.5.1.78
   1-deoxy-L-glycero-tetrulose 4-phosphate + 5-amino-6-(D-ribitylamino)uracil <-> 6,7-dimethyl-8-(1-D-ribityl)lumazine + H(+) + phosphate + 2 H2O  (cytoplasm)
   Genes: peg.749

5. mnxr192030c3, EC 2.5.1.9
   2 6,7-dimethyl-8-(1-D-ribityl)lumazine + H(+) -> riboflavin + 5-amino-6-(D-ribitylamino)uracil  (cytoplasm)
   Genes: peg.413

6. mnxr192610c3, EC 2.7.1.26
   FMN + H(+) + ADP <-> riboflavin + ATP  (cytoplasm)
   Genes: peg.94

7. mnxr192639c3, EC 2.7.7.2
   FMN + H(+) + ATP -> FAD + diphosphate  (cytoplasm)
   Genes: peg.94

8. mnxr96145c3, EC 3.1.3.-, 3.1.3.104
   5-amino-6-(5-phospho-D-ribitylamino)uracil + H2O -> 5-amino-6-(D-ribitylamino)uracil + phosphate  (cytoplasm)

Subsystem: Riboflavin metabolism